1262708.0 (lanl/friendlyNets), a genome-scale metabolic model of Bacillus sp. CAG:988: subsystems with one or two reactions
The model file names no subsystems; reactions are grouped by the subsystem or pathway that their identifiers have in BiGG, VMH, KEGG or MetaCyc, so a group may be only a fragment of its pathway.

- Amylotriose + H2O <=> D-Glucose + Maltose in the cytosol. Maltodextrin glucosidase (maltotriose) (EC 2.4.1.8, 3.2.1.20), encoded by CDE09384.1.
- H2O + Maltose => 2 D-Glucose in the cytosol. maltose glucohydrolase (EC 3.2.1.20), encoded by CDE09384.1.
Subsystem: Starch and sucrose metabolism

- UDP-glucose + H2O + 2 NAD <=> UDPglucuronate + 2 NADH + 3 H+ in the cytosol. UDP-glucose:NAD+ 6-oxidoreductase (EC 1.1.1.22), encoded by CDE08312.1.
Subsystem: Pentose and glucuronate interconversions

- H2O + PPi => 2 Phosphate + H+ in the cytosol. diphosphate phosphohydrolase (EC 3.6.1.1), encoded by CDE07426.1.
Subsystem: (aminomethyl)phosphonate degradation

- Acetate + ATP <=> Acetylphosphate + ADP in the cytosol. ATP:acetate phosphotransferase (EC 2.7.2.1, 2.7.2.15), encoded by CDE07859.1.
- CoA + Acetylphosphate => Phosphate + Acetyl-CoA in the cytosol. acetyl-CoA:phosphate acetyltransferase (EC 2.3.1.8), no gene assigned.
Subsystem: Taurine and hypotaurine metabolism

- (S)-3-Hydroxybutyryl-CoA + NAD <=> Acetoacetyl-CoA + NADH + H+ in the cytosol. (S)-3-Hydroxybutanoyl-CoA:NAD+ oxidoreductase (EC 1.1.1.211, 1.1.1.35), encoded by CDE09035.1.
- 2 Acetyl-CoA => CoA + Acetoacetyl-CoA in the cytosol. Acetyl-CoA:acetyl-CoA C-acetyltransferase (EC 2.3.1.9), no gene assigned.
Subsystem: Fatty Acid Degradation

- Glucose-1-phosphate + TTP => PPi + dTDPglucose in the cytosol. dTTP:alpha-D-glucose-1-phosphate thymidylyltransferase (EC 2.7.7.24), encoded by CDE08301.1.
- dTDPglucose => dTDP-4-oxo-6-deoxy-D-glucose + H2O in the cytosol. dTDPglucose 4,6-hydro-lyase (EC 4.2.1.46), encoded by CDE08304.1 or CDE08123.1.
Subsystem: Streptomycin biosynthesis

- 2-methyl-3-hydroxy-butyryl-CoA + NAD <=> 2-Methylacetoacetyl-CoA + NADH + H+ in the cytosol. (2S,3S)-3-hydroxy-2-methylbutanoyl-CoA:NAD+ oxidoreductase (EC 1.1.1.178, 1.1.1.35), encoded by CDE09035.1.
Subsystem: Valine, leucine and isoleucine degradation

- H2O + ATP + L-Methionine => S-Adenosyl-L-methionine + Phosphate + PPi + H+ in the cytosol. ATP:L-methionine S-adenosyltransferase (EC 2.5.1.6), encoded by CDE08222.1.
- Dehydroalanine + H2O => L-Serine in the cytosol. L-Serine hydro-lyase (deaminating) (EC 4.3.1.17), no gene assigned.
Subsystem: Cysteine and methionine metabolism

- D-fructose-1,6-bisphosphate <=> Glycerone-phosphate + Glyceraldehyde3-phosphate in the cytosol. D-fructose-1,6-bisphosphate D-glyceraldehyde-3-phosphate-lyase (glycerone-phosphate-forming) (EC 4.1.2.13), encoded by CDE08863.1.
Subsystem: Methane metabolism

- UDP-glucose <=> UDP-galactose in the cytosol. UDPglucose 4-epimerase (EC 5.1.3.2), encoded by CDE08712.1.
Subsystem: Galactose metabolism

- Imidazole acetaldehyde + H2O + NAD => 4-Imidazoleacetate + NADH + 2 H+ in the cytosol. Imidazole acetaldehyde:NAD+ oxidoreductase (EC 1.2.1.3), encoded by CDE07272.1.
Subsystem: Histidine metabolism

- Isopentenyldiphosphate + Farnesyldiphosphate => trans,trans,cis-Geranylgeranyl diphosphate + PPi + H+ in the cytosol. Farnesyl diphosphate:Isopentenyl diphosphate farnesyl cistransferase (EC 2.5.1.-), encoded by CDE07511.1.
Subsystem: rubber biosynthesis

- D-fructose-1-phosphate <=> D-Glyceraldehyde + Glycerone-phosphate in the cytosol. D-Fructose 1-phosphate D-glyceraldehyde-3-phosphate-lyase (EC 4.1.2.13), encoded by CDE08863.1.
- D-mannose-6-phosphate <=> D-Mannose1-phosphate in the cytosol. D-Mannose 6-phosphate 1,6-phosphomutase (EC 5.4.2.8), encoded by CDE08544.1.
Subsystem: Fructose and mannose metabolism

- 7,8-Dihydroneopterin 3'-triphosphate + 3 H2O => Dihydroneopterin + 3 Phosphate + 3 H+ in the cytosol. 2-Amino-4-hydroxy-6-(erythro-1,2,3-trihydroxypropyl) dihydropteridine triphosphate phosphohydrolase (alkaline optimum) (EC 3.1.3.1), encoded by CDE07706.1.
Subsystem: Folate biosynthesis

- (3S)-3-Hydroxyadipyl-CoA + NAD + 4 H+ <=> 3-Oxoadipyl-CoA + NADH in the cytosol. (S)-3-hydroxyacyl-CoA:NAD+ oxidoreductase (EC 1.1.1.157, 1.1.1.35), encoded by CDE09035.1.
Subsystem: Phenylalanine metabolism

- ATP + Phosphate + Pyruvate => PPi + AMP + Phosphoenolpyruvate + 2 H+ in the cytosol. ATP:pyruvate,phosphate phosphotransferase (EC 2.7.9.1), encoded by CDE08602.1.
- L-Lactate => Formate + Acetaldehyde in the cytosol. (S)-lactate acetaldehyde-lyase (formate-forming) (EC 4.1.2.36), no gene assigned.
Subsystem: Pyruvate metabolism

- 1,2-Propanediol + NAD <=> L-Lactaldehyde + NADH + H+ in the cytosol. Propane-1,2-diol:NAD+ oxidoreductase (EC 1.1.1.77), encoded by CDE07269.1.
- Acetate + Acetoacetyl-CoA => Acetyl-CoA + Acetoacetate in the cytosol. Acetoacetyl-CoA:acetate CoA-transferase (EC 2.8.3.-, 2.8.3.8), no gene assigned.
Subsystem: Propanoate metabolism

- UDP-N-acetylglucosamine + Undecaprenylphosphate <=> Undecaprenyl diphospho N-acetyl-glucosamine + UMP in the cytosol. UDP-N-acetyl-D-glucosamine:undecaprenyl-phosphate N-acetyl-D-glucosamine phosphotransferase (EC 2.7.8.33), encoded by CDE08853.1.
Subsystem: enterobacterial common antigen biosynthesis

- (S)-Hydroxyhexanoyl-CoA + NAD <=> 3-Oxohexanoyl-CoA + NADH + H+ in the cytosol. (S)-Hydroxyhexanoyl-CoA:NAD+ oxidoreductase (EC 1.1.1.211, 1.1.1.35), encoded by CDE09035.1.
Subsystem: Fatty acid elongation

- 4-Carboxymuconolactone + H+ => 3-oxoadipate-enol-lactone + CO2 in the cytosol. 4-Carboxymuconolactone carboxy-lyase (EC 4.1.1.44), encoded by CDE08264.1 or CDE08257.1.
Subsystem: Benzoate degradation

- beta-Alanine + NADH + 2 H+ <=> 3-Aminopropanal + H2O + NAD in the cytosol. 3-aminopropanal:NAD+ oxidoreductase (EC 1.2.1.-, 1.2.1.19, 1.2.1.3), encoded by CDE07272.1.
Subsystem: beta-Alanine metabolism

- 4-Nitrophenyl phosphate + H2O => PNP + Phosphate in the cytosol. 4-Nitrophenyl phosphate phosphohydrolase (EC 3.1.3.1, 3.1.3.2, 3.1.3.41), encoded by CDE07706.1.
Subsystem: Aminobenzoate degradation

- H2O + NAD + D-Glyceraldehyde => Glycerate + NADH + 2 H+ in the cytosol. D-Glyceraldehyde:NAD+ oxidoreductase (EC 1.2.1.3), encoded by CDE07272.1.
- ATP + Glycerol => ADP + H+ + Glycerol-3-phosphate in the cytosol. ATP:glycerol 3-phosphotransferase (EC 2.7.1.30), no gene assigned.
Subsystem: Glycerolipid metabolism

- BDOH + NAD <=> (-)-acetoin + NADH + H+ in the cytosol. (R,R)-Butane-2,3-diol:NAD+ oxidoreductase (EC 1.1.1.4), encoded by CDE08816.1.
Subsystem: Butanoate metabolism

- 3-Ketopimeloyl-ACP-methyl-esters + NADPH + H+ <=> 3-hydroxypimeloyl-ACP-methyl-esters + NADP in the cytosol. 3-oxo-pimeloyl-[acp] methyl ester reductase (EC 1.1.1.100), encoded by CDE08252.1.
Subsystem: biotin biosynthesis I

- Carbamate + 2 H+ => CO2 + NH3 in the cytosol. carbamate hydro-lyase (EC 3.5.1.110, 4.2.1.104), no gene assigned.
Subsystem: Nitrogen metabolism

- 2-Oxo-6-aminocaproate => delta1-Piperideine-2-carboxylate + H2O + H+ in the cytosol. 6-Amino-2-oxohexanoate cyclation, no gene assigned.
Subsystem: Lysine degradation

- 2-isopropyl-3-oxosuccinate + H+ => 4MOP + CO2 in the cytosol. 2-Oxo-4-methyl-3-carboxypentanoate decarboxylation, no gene assigned.
Subsystem: Valine, leucine and isoleucine biosynthesis

- 2-Amino-3-carboxymuconate semialdehyde => Quinolinate + H2O in the cytosol. rxn02989, no gene assigned.
Subsystem: Tryptophan metabolism

- H2O2 + 2-Oxo-6-aminocaproate => 5-Aminopentanoate + H2O + CO2 in the cytosol. RXN-8243, no gene assigned.
Subsystem: L-lysine degradation VII

- 1-4-Dihydroxy-2-naphthoate + Farnesylfarnesylgeraniol => 2-Demethylmenaquinol 8 + CO2 + PPi in the cytosol. 1,4-dihydroxy-2-naphthoate octaprenyltransferase (EC 2.5.1.74), no gene assigned.
- S-Adenosyl-L-methionine + 2-Demethylmenaquinol 8 => S-Adenosyl-homocysteine + H+ + Menaquinol 8 in the cytosol. S-adenosylmethione:2-demthylmenaquinole methyltransferase (menaquinone 8) (EC 2.1.1.163), no gene assigned.
Subsystem: superpathway of chorismate metabolism

- UDP-N-acetyl-D-mannosamine + Undecaprenyl diphospho N-acetyl-glucosamine => N-Acetyl-beta-D-mannosaminyl-1,4-N-acetyl-D- glucosaminyldiphosphoundecaprenol + UDP in the cytosol. UDP-N-acetyl-D-mannosamine:N-acetyl-beta-D-glucosaminyldiphosphoundecaprenol beta-1,4-N-acetylmannosaminyltransferase (EC 2.4.1.187), no gene assigned.
Subsystem: poly(ribitol phosphate) wall teichoic acid biosynthesis I (B. subtilis)

- ATP + Riboflavin => ADP + FMN + H+ in the cytosol. ATP:riboflavin 5'-phosphotransferase (EC 2.7.1.26), no gene assigned.
- ATP + FMN => PPi + FAD in the cytosol. ATP:FMN adenylyltransferase (EC 2.7.7.2), no gene assigned.
Subsystem: Riboflavin metabolism

- BET + S-Adenosyl-homocysteine + H+ => S-Adenosyl-L-methionine + Dimethylglycine in the cytosol. S-adenosyl-L-methionine:N,N-dimethylglycine N-methyltransferase (EC 2.1.1.-, 2.1.1.157, 2.1.1.161), no gene assigned.
- Dimethylglycine + S-Adenosyl-homocysteine + H+ => Sarcosine + S-Adenosyl-L-methionine in the cytosol. S-adenosyl-L-methionine:sarcosine N-methyltransferase (EC 2.1.1.-, 2.1.1.156, 2.1.1.157), no gene assigned.
Subsystem: glycine betaine biosynthesis IV (from glycine)

- H2O + Glucose-1-phosphate => Phosphate + D-Glucose in the cytosol. D-Glucose-1-phosphate phosphohydrolase (EC 3.1.3.10), no gene assigned.
Subsystem: glucose and glucose-1-phosphate degradation

- CoA + apo-ACP => Adenosine 3-5-bisphosphate + ACP in the cytosol. CoA:apo-[acyl-carrier-protein] pantetheinephosphotransferase (EC 2.7.8.-, 2.7.8.7), no gene assigned.
Subsystem: Pantothenate and CoA biosynthesis

- 8-Amino-7-oxononanoate + S-Adenosyl-L-methionine => 7-8-Diaminononanoate + S-Adenosyl-4-methylthio-2-oxobutanoate in the cytosol. S-Adenosyl-L-methionine:8-amino-7-oxononanoate aminotransferase (EC 2.6.1.62), no gene assigned.
- ATP + CO2 + 7-8-Diaminononanoate => ADP + Phosphate + 3 H+ + Dethiobiotin in the cytosol. 7,8-Diaminononanoate:carbon-dioxide cyclo-ligase (EC 6.3.3.3), no gene assigned.
Subsystem: Biotin metabolism

- ATP + Thiamin => AMP + TPP + H+ in the cytosol. ATP:thiamine diphosphotransferase (EC 2.7.6.2), no gene assigned.
- Pyruvate + H+ + Glyceraldehyde3-phosphate => CO2 + 1-deoxy-D-xylulose5-phosphate in the cytosol. 1-Deoxy-D-xylulose-5-phosphate pyruvate-lyase (carboxylating) (EC 2.2.1.7), no gene assigned.
Subsystem: Thiamine metabolism

- Succinate + Acetoacetyl-CoA => Succinyl-CoA + Acetoacetate in the cytosol. succinyl-CoA:acetoacetate CoA-transferase (EC 2.8.3.5), no gene assigned.
- Acetyl-CoA + Acetoacetate => HMG-CoA in the cytosol. (S)-3-hydroxy-3-methylglutaryl-CoA acetoacetate-lyase (acetyl-CoA-forming) (EC 4.1.3.4), no gene assigned.
Subsystem: Synthesis and degradation of ketone bodies

- L-Glutamine + ribose-5-phosphate + Glyceraldehyde3-phosphate => 3 H2O + Phosphate + Pyridoxal phosphate + L-Glutamate + H+ in the cytosol. pyridoxal 5'-phosphate synthase (glutamine hydrolyzing) (EC 4.3.3.6), no gene assigned.
Subsystem: pyridoxal 5'-phosphate biosynthesis II

- 2 an oxidized electron carrier + 3 H2O + H2S2O3 => 2 A(H2) + 3 H+ + 2 Sulfite in the cytosol. rxn46249_c0, no gene assigned.
- Sulfite + Trithionate + A(H2) => H2S2O3 + an oxidized electron carrier in the cytosol. R186-RXN, no gene assigned.
Subsystem: dissimilatory sulfate reduction II (to thiosulfate)

- L-Cysteine => H+ + H2S + Dehydroalanine in the cytosol. rxn47875_c0, no gene assigned.
Subsystem: L-cysteine degradation II

- O2 + 2-Oxoglutarate + Ciliatine => 1-Hydroxy-2-aminoethylphosphonate + CO2 + Succinate in the cytosol. (2-aminoethyl)phosphonate,2-oxoglutarate:oxygen oxidoreductase (1-hydroxylating) (EC 1.14.11.46), no gene assigned.
- O2 + 1-Hydroxy-2-aminoethylphosphonate => Phosphate + Glycine + 2 H+ in the cytosol. 2-amino-1-hydroxyethylphosphonate:oxygen 1-oxidoreductase (glycine-forming) (EC 1.13.11.78), no gene assigned.
Subsystem: 2-aminoethylphosphonate degradation III

- ADP [cytosol] + Phosphate [cytosol] + 4 H+ [extracellular space] => H2O [cytosol] + ATP [cytosol] + 3 H+ [cytosol]. coupling factors (F0, F1 and CF1) (EC 3.6.3.14, 7.1.2.2), no gene assigned.
Subsystem: ATP biosynthesis